One subsystem of Path2Models BMID000000140948, a genome-scale metabolic model of Bifidobacterium longum (strain DJO10A): 10 reactions and 13 genes.
The model assigns no subsystems; reactions are grouped by the KEGG pathway of their KEGG reaction, so a group may be only a fragment of its pathway. Arrows are two-way because the pipeline did not curate directions.

1. D-Ribulose-5-phosphate 3-epimerase, EC 5.1.3.1
   D-xylulose 5-phosphate(2-) ⇌ D-ribulose 5-phosphate(2-)  (intracellular)
   Genes: BLD_0480 or MetaCyc_GJB4_499_MONOMER

2. beta-D-glucuronoside glucuronosohydrolase, EC 3.2.1.31
   acceptor beta-D-glucuronoside + H2O ⇌ D-glucopyranuronate + a primary alcohol  (intracellular)
   Genes: BLD_0829

3. L-Arabinose aldose-ketose-isomerase, EC 5.3.1.4
   L-arabinopyranose ⇌ L-Ribulose  (intracellular)
   Genes: BLD_1018

4. L-ribulose-5-phosphate 4-epimerase, EC 5.1.3.4
   D-xylulose 5-phosphate(2-) ⇌ L-ribulose 5-phosphate(2-)  (intracellular)
   Genes: BLD_1019 or MetaCyc_GJB4_1049_MONOMER

5. ATP:D-xylulose 5-phosphotransferase, EC 2.7.1.17
   H(+) + D-xylulose 5-phosphate(2-) + ADP ⇌ ATP + D-Xylulose  (intracellular)
   Genes: BLD_0150 or BLD_1886

6. Xylitol:NAD+ 2-oxidoreductase (D-xylulose-forming), EC 1.1.1.9
   H(+) + NADH(2-) + D-Xylulose ⇌ xylitol + NAD(+)  (intracellular)
   Genes: BLD_1700

7. D-xylose aldose-ketose-isomerase, EC 5.3.1.5
   D-xylose ⇌ D-Xylulose  (intracellular)
   Genes: BLD_1871

8. UTP:alpha-D-glucose-1-phosphate uridylyltransferase, EC 2.7.7.9
   H(+) + diphosphate(3-) + UDP-D-glucose(2-) ⇌ H(+) + UTP (3-) + alpha-D-glucose 1-phosphate(2-)  (intracellular)
   Genes: BLD_0464 or MetaCyc_GJB4_483_MONOMER

9. 2,5-dioxopentanoate:NADP+ 5-oxidoreductase, EC 1.2.1.-, 1.2.1.26, 1.2.1.3
   H2O + NADP(+) + 2,5-dioxopentanoate ⇌ 2 H(+) + 2-oxoglutarate + NADPH  (intracellular)
   Genes: BLD_0881

10. D-mannonate hydro-lyase, EC 4.2.1.8
   H2O + 2-dehydro-3-deoxy-D-gluconate ⇌ D-mannonate  (intracellular)

Subsystem: Pentose and glucuronate interconversions